Organism: Saccharomyces cerevisiae S288C
Source: YMDB

## Proteins
Probable 1-acyl-sn-glycerol-3-phosphate acyltransferase (SLC1, YDL052C, P33333); Glycerol-3-phosphate O-acyltransferase 1 (GPT1, YBL011W, P32784); Glycerol-3-phosphate O-acyltransferase 2 (GPT2, YKR067W, P36148); Lysophospholipid acyltransferase (ALE1, YOR175C, Q08548); CDP-diacylglycerol--glycerol-3-phosphate 3-phosphatidyltransferase (PGS1, YCL004W, P25578); Phosphatidate cytidylyltransferase (CDS1, YBR029C, P38221); Cardiolipin synthase (CRD1, YDL142C, Q07560); Lipase 5 (TGL5, YOR081C, Q12043); Lipase 4 (TGL4, YKR089C, P36165); Phosphatidylglycerophosphatase GEP4, mitochondrial (GEP4, YHR100C, P38812); Taz1p (N1NWI7); Cld1p (N1P9W4); Mitochondrial distribution and morphology protein 35 (MDM35, YKL053C-A, O60200); Mitochondrial distribution and morphology protein 10 (MDM10, YAL010C, P18409); Maintenance of mitochondrial morphology protein 1 (MMM1, YLL006W, P41800); Mitochondrial distribution and morphology protein 34 (MDM34, YGL219C, P53083); Phosphatidate cytidylyltransferase, mitochondrial (TAM41, YGR046W, P53230); Protein UPS1, mitochondrial (UPS1, YLR193C, Q05776); Lysophosphatidic acid:oleoyl-CoA acyltransferase 1 (LOA1, YPR139C, Q06508); Mitochondrial distribution and morphology protein 12 (MDM12, YOL009C, Q92328)

## Metabolites
Coenzyme A; Glycerol 3-phosphate; Pyrophosphate; LPA(16:0/0:0); Cytidine triphosphate; Palmityl-CoA; Dihydroxyacetone phosphate; Cytidine monophosphate; NADPH; NADP; hexadec-2-enoyl-CoA; palmitoyl-CoA; hydron; water; phosphate; PA(16:0/16:1(9Z)); CL(15:1(9Z)/16:1(11Z)/16:1(9Z)/25:0); 1-MLCL(0:0/16:0/16:0/16:0); 2-MLCL(16:0/16:0/16:0/0:0); CDP-DG(15:1(9Z)/16:1(11Z)); CDP-DG(16:1(9Z)/25:0); PA(15:1(9Z)/16:1(11Z)); PGP(15:1(9Z)/16:1(11Z)); PG(15:1(9Z)/16:1(11Z)); Glycerone phosphate

## Reactions of these enzymes among the pathway's metabolites
1. PA(15:1(9Z)/16:1(11Z)) + Hydrogen Ion + Cytidine triphosphate => Pyrophosphate + CDP-DG(15:1(9Z)/16:1(11Z)); enzyme: Phosphatidate cytidylyltransferase (CDS1), Phosphatidate cytidylyltransferase, mitochondrial (TAM41)
2. CDP-DG(15:1(9Z)/16:1(11Z)) + Glycerol 3-phosphate => PGP(15:1(9Z)/16:1(11Z)) + Hydrogen Ion + Cytidine monophosphate; enzyme: CDP-diacylglycerol--glycerol-3-phosphate 3-phosphatidyltransferase (PGS1)
3. PGP(15:1(9Z)/16:1(11Z)) + Water => Phosphate + PG(15:1(9Z)/16:1(11Z)); enzyme: Phosphatidylglycerophosphatase GEP4, mitochondrial (GEP4)
4. PG(15:1(9Z)/16:1(11Z)) + CDP-DG(16:1(9Z)/25:0) => Cytidine monophosphate + Hydrogen Ion + CL(15:1(9Z)/16:1(11Z)/16:1(9Z)/25:0); enzyme: Cardiolipin synthase (CRD1)
5. CL(15:1(9Z)/16:1(11Z)/16:1(9Z)/25:0) => 1-MLCL(0:0/16:0/16:0/16:0); enzyme: Cld1p (N1P9W4)
6. 2-MLCL(16:0/16:0/16:0/0:0) => CL(15:1(9Z)/16:1(11Z)/16:1(9Z)/25:0); enzyme: Taz1p (N1NWI7)

Pathway: Cardiolipin Biosynthesis CL(15:1(9Z)/16:1(11Z)/16:1(9Z)/25:0) (PW012350)